recon3d_qflux_pre190612 (kemplab/FBA-pipeline): Bile acid synthesis (part 1 of 2)
Organism: Homo sapiens
232 reactions and 58 genes.

- Oxygen + H+ + NADPH + Cholesterol => H2O + NADP+ + 25-Hydroxycholesterol in the endoplasmic reticulum. Cholesterol 25-Hydroxylase, encoded by CH25H. Closed in the default model.
- Oxygen + H+ + NADPH + 25-Hydroxycholesterol => H2O + NADP+ + 7Alpha,25-Dihydroxycholesterol in the endoplasmic reticulum. Oxysterol 7Alpha-Hydroxylase (EC 1.14.13.100), encoded by CYP7B1. NJ - added, substrates by analogy to other xol hydroxylase reactions (NADH in general can be used in place of NADPH) Closed in the default model.
- NADP+ + 25-Hydroxycholesterol => H+ + NADPH + 7Alpha-Hydroxycholest-4-En-3-One in the endoplasmic reticulum. Cholest-5-Ene-3Beta, 7Alpha-Diol:NAD+ 3-Oxidoreductase Bile Acid Biosynthesis (EC 1.1.1.181), encoded by HSD3B7. Closed in the default model.
- Oxygen + H+ + NADPH + 7Alpha-Hydroxycholest-4-En-3-One => H2O + NADP+ + 7Alpha,12Alpha-Dihydroxycholest-4-En-3-One in the endoplasmic reticulum. Sterol 12-Alpha-Hydroxylase (EC 1.14.13.95), encoded by CYP8B1. NJ - added, substrates by analogy to other xol hydroxylase reactions (NADH and NADPH can both be used) Closed in the default model.
- H2O [endoplasmic reticulum] + ATP [endoplasmic reticulum] + 7Alpha,12Alpha-Dihydroxycholest-4-En-3-One [endoplasmic reticulum] => 7Alpha,12Alpha-Dihydroxycholest-4-En-3-One [cytosol] + ADP [endoplasmic reticulum] + H+ [endoplasmic reticulum] + Orthophosphate [endoplasmic reticulum]. Active Transport, no gene assigned. Closed in the default model.
- H+ + NADPH + 7Alpha,12Alpha-Dihydroxycholest-4-En-3-One => NADP+ + 7Alpha,12Alpha-Dihydroxy-5Beta-Cholestan-3-One in the cytosol. Aldo-Keto Reductase Family 1, Member D1 (Delta 4-3-Ketosteroid-5-Beta-Reductase) (EC 1.3.99.6), encoded by AKR1D1. refs: uniprot, KEGG DW Russell bile acid synthesis review paper (see human recon journal citations) NJ Closed in the default model.
- H+ + NADH + 7Alpha,12Alpha-Dihydroxy-5Beta-Cholestan-3-One => NAD+ + 5Beta-Cholestane-3Alpha,7Alpha,12Alpha-Triol in the cytosol. Aldo-Keto Reductase Family 1, Member C4 (Chlordecone Reductase (EC 1.1.1.50), encoded by AKR1C4. Closed in the default model.
- Oxygen + H+ + NADPH + 5Beta-Cholestane-3Alpha,7Alpha,12Alpha-Triol => H2O + NADP+ + 5Beta-Cholestane-3Alpha,7Alpha,12Alpha,26-Tetrol in the cytosol. 5Beta-Cholestane-3Alpha, 7Alpha, 12Alpha-Triol, NADPH:Oxygen Oxidoreductase (26-Hydroxylating) Bile Acid Biosynthesis (EC 1.14.13.15), encoded by CYP27A1. IT - HepatoNet mapping of HC01455 to dhochoylcoa was wrong, xoltetrol is correct mapping. Therefore, r0742 is identical to P45027A11m and r0741 is cytosol version of P45027A11m Closed in the default model.
- NAD+ + 5Beta-Cholestane-3Alpha,7Alpha,12Alpha,26-Tetrol => H+ + NADH + 3Alpha,7Alpha,12Alpha-Trihydroxy-5Beta-Cholestan-27-Al in the cytosol. RE2625 (EC 1.14.13.67), no gene assigned. Closed in the default model.
- H2O + NADP+ + 3Alpha,7Alpha,12Alpha-Trihydroxy-5Beta-Cholestan-27-Al => 2 H+ + NADPH + 3Alpha,7Alpha,12Alpha-Trihydroxy-5Beta-Cholestanoate in the cytosol. RE2626, no gene assigned. Closed in the default model.
- 2 H+ + NADH + 3Alpha,7Alpha,12Alpha-Trihydroxy-5Beta-Cholestanoate => H2O + NAD+ + 3Alpha,7Alpha,12Alpha-Trihydroxy-5Beta-Cholestan-27-Al in the cytosol. Aldehyde Dehydrogenase (NAD+) (EC 1.2.1.3), encoded by (ALDH3A1) or (ALDH9A1). Closed in the default model.
- ATP + CoA + 3Alpha,7Alpha,12Alpha-Trihydroxy-5Beta-Cholestanoate => AMP + Diphosphate + (25R)-3Alpha,7Alpha,12Alpha-Trihydroxy-5Beta-Cholestan-26-Oyl Coenzyme A in the cytosol. Cholate Coenzyme A Ligase (EC 6.2.1.7), encoded by (SLC27A5) or (SLC27A2). Closed in the default model.
- Oxygen + H+ + NADPH + 5Beta-Cholestane-3Alpha,7Alpha,12Alpha,26-Tetrol => H2O + NADP+ + 5Beta-Cholestane-3Alpha,7Alpha,12Alpha,27,27-Pentaol in the cytosol. RE3251, no gene assigned. Closed in the default model.
- 5Beta-Cholestane-3Alpha,7Alpha,12Alpha,27,27-Pentaol => H2O + 3Alpha,7Alpha,12Alpha-Trihydroxy-5Beta-Cholestan-27-Al in the cytosol. RE3252, no gene assigned. Closed in the default model.
- NADP+ + 5Beta-Cholestane-3Alpha,7Alpha,12Alpha-Triol => H+ + NADPH + 7Alpha,12Alpha-Dihydroxy-5Beta-Cholestan-3-One in the cytosol. 3Alpha, 7Alpha, 12Alpha-Trihydroxy-5Beta-Cholestane:NADP+ Oxidoreductase (B-Specific) (EC 1.1.1.50), encoded by AKR1C4. Closed in the default model.
- Oxygen + H+ + NADPH + 5Beta-Cholestane-3Alpha,7Alpha,12Alpha-Triol => H2O + NADP+ + 5Beta-Cholestane-3Alpha,7Alpha,12Alpha,25-Tetrol in the cytosol. Quinine 3-Monooxygenase (EC 1.14.13.67), no gene assigned. Closed in the default model.
- Oxygen + H+ + NADPH + 5Beta-Cholestane-3Alpha,7Alpha,12Alpha,25-Tetrol => H2O + NADP+ + 5Beta-Cholestane-3Alpha,7Alpha,12Alpha,23,25-Pentol in the cytosol. Quinine 3-Monooxygenase (EC 1.14.13.67), no gene assigned. Closed in the default model.
- Oxygen + H+ + NADPH + 5Beta-Cholestane-3Alpha,7Alpha,12Alpha,25-Tetrol => H2O + NADP+ + 5Beta-Cholestane-3Alpha,7Alpha,12Alpha,24R,25-Pentol in the cytosol. Quinine 3-Monooxygenase (EC 1.14.13.67), no gene assigned. Closed in the default model.
- Oxygen + H+ + NADPH + 5Beta-Cholestane-3Alpha,7Alpha,12Alpha,25-Tetrol => H2O + NADP+ + 5Beta-Cholestane-3Alpha,7Alpha,12Alpha,25,27-Pentol in the cytosol. Quinine 3-Monooxygenase (EC 1.14.13.67), no gene assigned. Closed in the default model.
- Oxygen + H+ + NADH + 7Alpha-Hydroxycholest-4-En-3-One => H2O + NAD+ + 7Alpha,12Alpha-Dihydroxycholest-4-En-3-One in the endoplasmic reticulum. Sterol 12-Alpha-Hydroxylase (NADH), encoded by CYP8B1. NJ - added, substrates by analogy to other xol hydroxylase reactions (NADH and NADPH can both be used) Closed in the default model.
- Oxygen + H+ + NADPH + 5Beta-Cholestane-3Alpha,7Alpha,12Alpha-Triol => H2O + NADP+ + 5Beta-Cholestane-3Alpha,7Alpha,12Alpha,26-Tetrol in the mitochondrion. 5-Beta-Cholestane-3-Alpha, 7-Alpha, 12-Alpha-Triol 27-Hydroxylase (EC 1.14.13.15), encoded by CYP27A1. from uniprot NJ Closed in the default model.
- NADP+ + 5Beta-Cholestane-3Alpha,7Alpha,12Alpha,26-Tetrol => H+ + NADPH + 3Alpha,7Alpha,12Alpha-Trihydroxy-5Beta-Cholestan-26-Al in the mitochondrion. 5-Beta-Cholestane-3-Alpha, 7-Alpha, 12-Alpha-Triol 27-Hydroxylase (EC 1.14.13.15), encoded by CYP27A1. from uniprot Russell - bile acid biosynthesis review paper in human recon citation db NJ Closed in the default model.
- Oxygen + NADPH + 3Alpha,7Alpha,12Alpha-Trihydroxy-5Beta-Cholestan-26-Al => H2O + NADP+ + 3Alpha,7Alpha,12Alpha-Trihydroxy-5Beta-Cholestanoate in the mitochondrion. 5-Beta-Cholestane-3-Alpha, 7-Alpha, 12-Alpha-Triol 27-Hydroxylase (EC 1.14.13.15), encoded by CYP27A1. from uniprot NJ Closed in the default model.
- 2 H+ + NADH + 3Alpha,7Alpha,12Alpha-Trihydroxy-5Beta-Cholestanoate => H2O + NAD+ + 3Alpha,7Alpha,12Alpha-Trihydroxy-5Beta-Cholestan-27-Al in the mitochondrion. Aldehyde Dehydrogenase (NAD+) (EC 1.2.1.3), encoded by (ALDH2) or (ALDH1B1) or (ALDH7A1). Closed in the default model.
- H2O + NADP+ + 3Alpha,7Alpha,12Alpha-Trihydroxy-5Beta-Cholestan-27-Al => 2 H+ + NADPH + 3Alpha,7Alpha,12Alpha-Trihydroxy-5Beta-Cholestanoate in the mitochondrion. RE2626M, encoded by CYP27A1. Closed in the default model.
- H2O + 3Alpha,7Alpha,12Alpha-Trihydroxy-5Beta-Cholestan-27-Al => 5Beta-Cholestane-3Alpha,7Alpha,12Alpha,27,27-Pentaol in the mitochondrion. Cholestanetriol 26-Monooxygenase (EC 1.14.13.15), encoded by CYP27A1. Closed in the default model.
- NAD+ + 5Beta-Cholestane-3Alpha,7Alpha,12Alpha,26-Tetrol => H+ + NADH + 3Alpha,7Alpha,12Alpha-Trihydroxy-5Beta-Cholestan-27-Al in the mitochondrion. RE2625M (EC 1.14.13.67), encoded by CYP27A1. Closed in the default model.
- Oxygen + H+ + NADPH + 5Beta-Cholestane-3Alpha,7Alpha,12Alpha,26-Tetrol => H2O + NADP+ + 5Beta-Cholestane-3Alpha,7Alpha,12Alpha,27,27-Pentaol in the mitochondrion. RE3251, encoded by CYP27A1. Closed in the default model.
- Oxygen + H+ + NADPH + 5Beta-Cholestane-3Alpha,7Alpha-Diol => H2O + NADP+ + 5Beta-Cholestane-3Alpha,7Alpha,26-Triol in the mitochondrion. 5-Beta-Cytochrome P450, Family 27, Subfamily A, Polypeptide 1 (EC 1.14.13.15), encoded by CYP27A1. from uniprot NJ Closed in the default model.
- Oxygen + H+ + NADPH + 5Beta-Cholestane-3Alpha,7Alpha,26-Triol => 2 H2O + NADP+ + 3Alpha,7Alpha-Dihydroxy-5Beta-Cholestan-26-Al in the mitochondrion. 5-Beta-Cytochrome P450, Family 27, Subfamily A, Polypeptide 1 (EC 1.14.13.15), encoded by CYP27A1. from uniprot NJ Closed in the default model.
- Oxygen + NADPH + 3Alpha,7Alpha-Dihydroxy-5Beta-Cholestan-26-Al => H2O + NADP+ + 3Alpha,7Alpha-Dihydroxy-5Beta-Cholestanate in the mitochondrion. Cytochrome P450 27 (EC 1.14.13.15), encoded by CYP27A1. from uniprot NJ Closed in the default model.
- H2O + NADP+ + 3Alpha,7Alpha-Dihydroxy-5Beta-Cholestan-26-Al => 2 H+ + NADPH + 3Alpha,7Alpha-Dihydroxy-5Beta-Cholestanate in the mitochondrion. RE1807 (EC 1.14.13.67), encoded by CYP27A1. Closed in the default model.
- NAD+ + 5Beta-Cholestane-3Alpha,7Alpha,26-Triol => H+ + NADH + 3Alpha,7Alpha-Dihydroxy-5Beta-Cholestan-26-Al in the mitochondrion. RE1804M (EC 1.5.3.11), encoded by CYP27A1. Closed in the default model.
- NADP+ + 5Beta-Cholestane-3Alpha,7Alpha,26-Triol => H+ + NADPH + 3Alpha,7Alpha-Dihydroxy-5Beta-Cholestan-26-Al in the mitochondrion. Cholestanetriol 26-Monooxygenase (EC 1.14.13.15), encoded by CYP27A1. Closed in the default model.
- Oxygen + H+ + NADPH + Cholesterol => H2O + NADP+ + 27-Hydroxycholesterol in the mitochondrion. Cytochrome P450 27 (EC 1.14.99.9), encoded by CYP27A1. Closed in the default model.
- NADP+ + 27-Hydroxycholesterol => H+ + NADPH + 3Beta-Hydroxy-5-Cholestenal in the mitochondrion. RE1827 (EC 5.3.3.1), encoded by CYP27A1. Closed in the default model.
- H2O + NADP+ + 3Beta-Hydroxy-5-Cholestenal => 2 H+ + NADPH + 3Beta-Hydroxy-5-Cholestene-27-Oate in the mitochondrion. RE1830, encoded by CYP27A1. Closed in the default model.
- Oxygen + H+ + NADPH + 3Beta-Hydroxy-5-Cholestene-27-Oate => H2O + NADP+ + 3Beta,7Alpha-Dihydroxy-5-Cholestenoate in the mitochondrion. RE1828, encoded by CYP27A1. Closed in the default model.
- NADP+ + 3Beta,7Alpha-Dihydroxy-5-Cholestenoate => H+ + NADPH + 7Alpha-Hydroxy-3-Oxo-4-Cholestenoic Acid Anion in the mitochondrion. RE1829 (EC 1.14.13.67), encoded by CYP27A1. Closed in the default model.
- NAD+ + 27-Hydroxycholesterol => H+ + NADH + 7Alpha-Hydroxycholest-4-En-3-One in the mitochondrion. RE2814 (EC 3.5.1.14), no gene assigned. Closed in the default model.
- Oxygen + H+ + NADPH + 27-Hydroxycholesterol => H2O + NADP+ + 7Alpha,27-Dihydroxycholesterol in the mitochondrion. HMR_1798 (EC 1.14.13.-), encoded by (CYP2E1) or (CYP27A1). Closed in the default model.
- Oxygen + NADPH + 7Alpha,27-Dihydroxycholesterol => H2O + 2 H+ + NADP+ + 3Beta,7Alpha-Dihydroxy-5-Cholestenoate in the mitochondrion. Cholestanetriol 26-Monooxygenase (EC 1.14.13.15), encoded by CYP27A1. Closed in the default model.
- Oxygen + H+ + NADPH + Cholesterol => H2O + NADP+ + (24S)-24-Hydroxycholesterol in the endoplasmic reticulum. Cytochrome P450, Family 46, Subfamily A, Polypeptide 1 (EC 1.14.13.98), encoded by CYP46A1. Closed in the default model.
- Oxygen + H+ + NADPH + (24S)-24-Hydroxycholesterol => H2O + NADP+ + (24S)-7Alpha,24-Dihydroxycholesterol in the endoplasmic reticulum. Oxysterol 7-Alpha-Hydroxylase (EC 1.14.13.15), encoded by CYP39A1. NJ - by analogy/similarity to xol hydrolase reactions (NADPH w/ O2 - NADH also noted to be cofactor if needed) Closed in the default model.
- Oxygen + H+ + NADPH + Cholesterol => H2O + NADP+ + 20-Hydroxycholesterol in the endoplasmic reticulum. Cytochrome P450, Family 7, Subfamily A, Polypeptide 1 (EC 1.14.13.17), encoded by CYP7A1. Closed in the default model.
- NADP+ + 20-Hydroxycholesterol => H+ + NADPH + 7Alpha-Hydroxycholest-4-En-3-One in the endoplasmic reticulum. Hydroxy-Delta-5-Steroid Dehydrogenase, 3 Beta- And Steroid Delta-Isomerase 7 (EC 1.1.1.181), encoded by HSD3B7. Closed in the default model.
- NAD+ + 20-Hydroxycholesterol => H+ + NADH + 7Alpha-Hydroxycholest-4-En-3-One in the endoplasmic reticulum. Steroid Delta-Isomerase (EC 5.3.3.1), encoded by (HSD3B1) or (HSD3B2). Closed in the default model.
- CoA + ATP + 3Alpha,7Alpha-Dihydroxy-5Beta-Cholestanate => 3Alpha,7Alpha-Dihydroxy-5Beta-Cholestanoyl Coenzyme A + AMP + Diphosphate in the peroxisome. Very-Long-Chain-Fatty-Acid Coenzyme A Ligase (EC 6.2.1.7), encoded by (SLC27A5) or (SLC27A2). from uniprot  and lit - see human recon lit refs divalent cation requirement - unclear which one, reaction inhibited in the presence of EDTA (may just be MgATP or MgATP) - see Kelley and Vessey Biochimica et Biophysica Acta (1994) 1209: 51-55 temporarily will have H+ balance reaction NJ Closed in the default model.
- 0.5 Oxygen + 3Alpha,7Alpha-Dihydroxy-5Beta-Cholestanoyl Coenzyme A => 3Alpha,7Alpha-Dihydroxy-5Beta-Cholest-24-Enoyl Coenzyme A + H2O in the peroxisome. Alpha-Methylacyl Coenzyme A Racemase (Reductase) (EC 5.1.99.4), encoded by AMACR. should be analogous to AMACRp as per KEGG - in this case: reductase not a racemase NJ Closed in the default model.
- 0.5 Oxygen + FADH2 + 3Alpha,7Alpha-Dihydroxy-5Beta-Cholest-24-Enoyl Coenzyme A => FAD + 3Alpha,7Alpha,24-Trihydroxy-5Beta-Cholestanoyl Coenzyme A in the peroxisome. Acyl-Coenzyme A Oxidase 2, Branched Chain (EC 1.3.3.6), encoded by ACOX2. noted in uniprot to have FAD as cofactor - further reaction specific lit evidence not found to support or contradict, see Baumgart et al PNAS (1996) 93: 13748-13753 analog as per KEGG added NJ Closed in the default model.
- 2 H+ + Oxygen + 3Alpha,7Alpha,24-Trihydroxy-5Beta-Cholestanoyl Coenzyme A + 2 NADPH => 3Alpha,7Alpha-Dihydroxy-5Beta-Cholest-24-Enoyl Coenzyme A + 3 H2O + 2 NADP+ in the peroxisome. Hydroxysteroid (17-Beta) Dehydrogenase 4, encoded by HSD17B4. see Russell bile acid synthesis review paper in human recon citation db adamanski et al Steroids (1997) 62:159 notes cofactor NADP/NADPH use Closed in the default model.
- 8 CoA + 7 3Alpha,7Alpha-Dihydroxy-5Beta-Cholest-24-Enoyl Coenzyme A + 2 H2O + 3 CO2 => 7 Chenodeoxyglycocholoyl Coenzyme A + 8 Propanoyl Coenzyme A in the peroxisome. Peroxisomal Thiolase 2 (EC 2.7.7.4), encoded by SCP2. SCP has two transcripts, second isoform specific to peroxisomes, first is specific for cyt and mit need to double check stoichiometry - reaction cofactors (additional coa + release of prop coa) from BM (Roche) Biochemical Pathways version 2 analog added as per KEGG NJ Closed in the default model.
- Glycine + Chenodeoxyglycocholoyl Coenzyme A => CoA + Glycochenodeoxycholate in the peroxisome. Bile Acid Coenzyme A: Amino Acid N-Acyltransferase (EC 2.3.1.65), encoded by BAAT. third version analog added as per KEGG NJ Closed in the default model.
- 4 H+ + Chenodeoxycholoyl Coenzyme A + Propanoyl Coenzyme A => CoA + H2O + 3Alpha,7Alpha-Dihydroxy-5Beta-Cholestanoyl Coenzyme A in the peroxisome. Propanoyl Coenzyme A:Acetyl Coenzyme A C-Acyltransferase Bile Acid Biosynthesis (EC 2.3.1.16), encoded by (HADHB) and ((ACAA2) or (ACAA1)). Closed in the default model.
- CoA + Oxygen + 3Alpha,7Alpha-Dihydroxy-5Beta-Cholestanoyl Coenzyme A => H2O + Chenodeoxycholoyl Coenzyme A + Propanoyl Coenzyme A in the peroxisome. Propionyl Coenzyme A C2-Trimethyltridecanoyltransferase (EC 2.3.1.154), encoded by SCP2. Closed in the default model.
- Glycine + Chenodeoxycholoyl Coenzyme A => CoA + Glycochenodeoxycholate in the peroxisome. Bile Acid Coenzyme A: Amino Acid N-Acyltransferase (EC 2.3.1.65), encoded by BAAT. fourth version analog added in similarity to BAAT1x, BAAT2x NJ Closed in the default model.
- H2O + Chenodeoxycholoyl Coenzyme A => H+ + CoA + Chenodeoxycholate in the peroxisome. Palmitoyl Coenzyme A Hydrolase (EC 3.1.2.2), encoded by (ACOT8) or (ACOT4) or (BAAT). IT - fixed proton Closed in the default model.
- Taurine + Chenodeoxycholoyl Coenzyme A => CoA + Taurochenodeoxycholate in the peroxisome. Bile Acid-CoA:Amino Acid N-Acyltransferase (EC 2.3.1.65), encoded by BAAT. IT - removed 1 h[c] from compEHMN reaction as they were not necessary Closed in the default model.
- H2O + Propanoyl Coenzyme A => H+ + CoA + Propionate in the peroxisome. Palmitoyl Coenzyme A Hydrolase (EC 3.1.2.2), encoded by (ACOT8) or (ACOT4) or (BAAT). IT - fixed proton Closed in the default model.
- 3Alpha,7Alpha-Dihydroxy-5Beta-Cholestanoyl Coenzyme A => 25(S)Dhca Coenzyme A in the peroxisome. Alpha-Methylacyl Coenzyme A Racemase (EC 5.1.99.4), encoded by AMACR. Closed in the default model.
- Oxygen + 25(S)Dhca Coenzyme A => Hydrogen Peroxide + 3Alpha,7Alpha-Dihydroxy-5Beta-Cholest-24-Enoyl Coenzyme A in the peroxisome. 3Alpha, 7Alpha, 12Alpha-Trihydroxy-5Beta-Cholestanoyl Coenzyme A 24-Hydroxylase (EC 1.17.99.3), encoded by ACOX2. Closed in the default model.
- 3Alpha,7Alpha-Dihydroxy-5Beta-Cholest-24-Enoyl Coenzyme A + H2O => 3Alpha,7Alpha,24-Trihydroxy-5Beta-Cholestanoyl Coenzyme A in the peroxisome. 3Alpha, 7Alpha, 12Alpha-Trihydroxy-5Beta-Cholest-24-Enoyl Coenzyme A Hydratase (EC 4.2.1.107), encoded by HSD17B4. Closed in the default model.
- NAD+ + 3Alpha,7Alpha,24-Trihydroxy-5Beta-Cholestanoyl Coenzyme A => H+ + NADH + 3Alpha,7Alpha-Dihydroxy-24-Oxo-5Beta-Cholestanoyl Coenzyme A in the peroxisome. 3Alpha, 7Alpha, 12Alpha-Trihydroxy-5Beta-Cholest-24-Enoyl Coenzyme A Hydratase (EC 4.2.1.107), encoded by HSD17B4. Closed in the default model.
- CoA + 3Alpha,7Alpha-Dihydroxy-24-Oxo-5Beta-Cholestanoyl Coenzyme A => Chenodeoxycholoyl Coenzyme A + Propanoyl Coenzyme A in the peroxisome. Propanoyl Coenzyme A C-Acyltransferase (EC 2.3.1.176, 2.3.1.154), encoded by (ACAA1) or (MYO5B) or (SCP2). Closed in the default model.
- ATP + CoA + 3Alpha,7Alpha-Dihydroxy-5Beta-Cholestanate => 3Alpha,7Alpha-Dihydroxy-5Beta-Cholestanoyl Coenzyme A + AMP + Diphosphate in the endoplasmic reticulum. Very-Long-Chain-Fatty-Acid Coenzyme A Ligase (EC 6.2.1.7), encoded by (SLC27A5) or (SLC27A2). from uniprot  and lit - see human recon lit refs divalent cation requirement - unclear which one, reaction inhibited in the presence of EDTA (may just be MgATP or MgATP) - see Kelley and Vessey Biochimica et Biophysica Acta (1994) 1209: 51-55 temporarily will have H+ balance reaction NJ Closed in the default model.
- 0.5 Oxygen + 3Alpha,7Alpha-Dihydroxy-5Beta-Cholestanoyl Coenzyme A => H2O + 3Alpha,7Alpha-Dihydroxy-5Beta-Cholest-24-Enoyl Coenzyme A in the endoplasmic reticulum. Alpha-Methylacyl Coenzyme A Racemase (Reductase) (EC 5.1.99.4), encoded by AMACR. should be analogous to AMACRr as per KEGG - in this case: reductase not a racemase NJ Closed in the default model.
- CoA + ATP + 3Alpha,7Alpha,12Alpha-Trihydroxy-5Beta-Cholestanoate => (25R)-3Alpha,7Alpha,12Alpha-Trihydroxy-5Beta-Cholestan-26-Oyl Coenzyme A + AMP + Diphosphate in the peroxisome. Very-Long-Chain-Fatty-Acid Coenzyme A Ligase (EC 6.2.1.7), encoded by SLC27A2. from uniprot  and lit - see human recon lit refs divalent cation requirement - unclear which one, reaction inhibited in the presence of EDTA (may just be MgATP or MgATP) - see Kelley and Vessey Biochimica et Biophysica Acta (1994) 1209: 51-55 temporarily will have H+ balance reaction NJ Closed in the default model.
- (25R)-3Alpha,7Alpha,12Alpha-Trihydroxy-5Beta-Cholestan-26-Oyl Coenzyme A => (25S)-3Alpha,7Alpha,12Alpha-Trihydroxy-5Beta-Cholestan-26-Oyl Coenzyme A in the peroxisome. Alpha-Methylacyl Coenzyme A Racemase (EC 5.1.99.4), encoded by AMACR. see Russell bile acid biosynthesis review uniprot NJ Closed in the default model.
- Oxygen + FADH2 + (25S)-3Alpha,7Alpha,12Alpha-Trihydroxy-5Beta-Cholestan-26-Oyl Coenzyme A => FAD + 2 H2O + 3Alpha,7Alpha,12Alpha-Trihydroxy-5Beta-Cholest-24-Enoyl Coenzyme A in the peroxisome. Acyl-Coenzyme A Oxidase 2, Branched Chain (EC 1.3.3.6), encoded by ACOX2. noted in uniprot to have FAD as cofactor - further reaction specific lit evidence not found to support or contradict, see Baumgart et al PNAS (1996) 93: 13748-13753 NJ Closed in the default model.
- H+ + Oxygen + 3Alpha,7Alpha,12Alpha-Trihydroxy-5Beta-Cholest-24-Enoyl Coenzyme A + NADPH => H2O + NADP+ + 3A,7A,12A-Trihydroxy-5B-24-Oxocholestanoyl Coenzyme A in the peroxisome. Hydroxysteroid (17-Beta) Dehydrogenase 4 (EC 3.10.1.1), encoded by HSD17B4. see Russell bile acid synthesis review paper in human recon citation db adamanski et al Steroids (1997) 62:159 notes cofactor NADP/NADPH use Closed in the default model.
- CoA + 3A,7A,12A-Trihydroxy-5B-24-Oxocholestanoyl Coenzyme A => Choloyl Coenzyme A + Propanoyl Coenzyme A in the peroxisome. Peroxisomal Thiolase 2 (EC 2.1.1.6), encoded by SCP2. SCP has two transcripts, second isoform specific to peroxisomes, first is specific for cyt and mit need to double check stoichiometry - reaction cofactors (additional coa + release of prop coa) from BM (Roche) Biochemical Pathways NJ Closed in the default model.
- Glycine + Choloyl Coenzyme A => CoA + Glycocholate in the peroxisome. Bile Acid Coenzyme A: Amino Acid N-Acyltransferase (EC 2.3.1.65), encoded by BAAT. glycine or taurine as substrates, produces glycocholic or taurocholic acids respectively NJ Closed in the default model.
- Choloyl Coenzyme A + Taurine => CoA + Taurocholic acid in the peroxisome. Bile Acid Coenzyme A: Amino Acid N-Acyltransferase (EC 2.3.1.65), encoded by BAAT. glycine or taurine as substrates, produces glycocholic or taurocholic acids respectively NJ Closed in the default model.
- H2O + Choloyl Coenzyme A => H+ + CoA + Cholate in the peroxisome. Palmitoyl Coenzyme A Hydrolase (EC 3.1.2.2), encoded by (ACOT8) or (ACOT4) or (BAAT). IT - fixed proton Closed in the default model.
- H2O + 3Alpha,7Alpha,12Alpha-Trihydroxy-5Beta-Cholest-24-Enoyl Coenzyme A => (24R,25R)-3Alpha,7Alpha,12Alpha,24-Tetrahydroxy-5Beta-Cholestan-26-Oyl Coenzyme A in the peroxisome. (24R, 25R)-3Alpha, 7Alpha, 12Alpha, 24-Tetrahydroxy-5Beta-Cholestanoyl- Coenzyme A Hydro-Lyase Bile Acid Biosynthesis (EC 4.2.1.107), encoded by HSD17B4. Closed in the default model.
- NAD+ + (24R,25R)-3Alpha,7Alpha,12Alpha,24-Tetrahydroxy-5Beta-Cholestan-26-Oyl Coenzyme A => H+ + NADH + 3A,7A,12A-Trihydroxy-5B-24-Oxocholestanoyl Coenzyme A in the peroxisome. Hydroxysteroid (17-Beta) Dehydrogenase 4 Bile Acid Biosynthesis (EC 1.1.1.35), encoded by HSD17B4. Closed in the default model.
- Oxygen + (25R)-3Alpha,7Alpha,12Alpha-Trihydroxy-5Beta-Cholestan-26-Oyl Coenzyme A => Hydrogen Peroxide + 3Alpha,7Alpha,12Alpha-Trihydroxy-5Beta-Cholest-24-Enoyl Coenzyme A in the peroxisome. Acyl-Coenzyme A Dehydrogenase Family, Member 9 Bile Acid Biosynthesis (EC 1.3.3.6), encoded by ACAD9. Closed in the default model.
- ATP + CoA + 3Alpha,7Alpha,12Alpha-Trihydroxy-5Beta-Cholestanoate => (25R)-3Alpha,7Alpha,12Alpha-Trihydroxy-5Beta-Cholestan-26-Oyl Coenzyme A + AMP + Diphosphate in the endoplasmic reticulum. Very-Long-Chain-Fatty-Acid Coenzyme A Ligase (EC 6.2.1.7), encoded by SLC27A2. from uniprot  and lit - see human recon lit refs divalent cation requirement - unclear which one, reaction inhibited in the presence of EDTA (may just be MgATP or MgATP) - see Kelley and Vessey Biochimica et Biophysica Acta (1994) 1209: 51-55 temporarily will have H+ balance reaction NJ Closed in the default model.
- (25R)-3Alpha,7Alpha,12Alpha-Trihydroxy-5Beta-Cholestan-26-Oyl Coenzyme A => (25S)-3Alpha,7Alpha,12Alpha-Trihydroxy-5Beta-Cholestan-26-Oyl Coenzyme A in the endoplasmic reticulum. Alpha-Methylacyl Coenzyme A Racemase (EC 5.1.99.4), encoded by AMACR. see Russell bile acid biosynthesis review uniprot NJ Closed in the default model.
- Ammonium + ATP + Xanthylic Acid => 2 H+ + AMP + Diphosphate + Guanosine-5'-Monophosphate in the cytosol. Xanthosine-5-Phosphate:Ammonia Ligase (AMP-Forming) (EC 6.3.4.1), encoded by GMPS. Closed in the default model.
- ATP + CoA + Cholate => AMP + Diphosphate + Choloyl Coenzyme A in the endoplasmic reticulum. Cholate:Coa Ligase (AMP-Forming) Bile Acid Biosynthesis (EC 6.2.1.7), encoded by SLC27A5. Closed in the default model.
- NAD+ + 3Alpha,7Alpha-Dihydroxy-5Beta-Cholest-24-Enoyl Coenzyme A => NADH + 3Alpha,7Alpha,12Alpha-Trihydroxy-5Beta-Cholestan-26-Al in the cytosol. 5Beta-Cholestane-3Alpha, 7Alpha, 12Alpha, 26-Tetraol:NAD+ 26-Oxidoreductase Bile Acid Biosynthesis (EC 1.1.1.161), no gene assigned. Closed in the default model.
- H2O + NAD+ + 3Alpha,7Alpha,12Alpha-Trihydroxy-5Beta-Cholestan-26-Al => 2 H+ + NADH + 3Alpha,7Alpha,12Alpha-Trihydroxy-5Beta-Cholestanoate in the cytosol. 3Alpha, 7Alpha, 12Alpha-Trihydroxy-5Beta-Cholestan-26-Al:NAD+ 26-Oxidoreductase Bile Acid Biosynthesis (EC 1.2.1.40), no gene assigned. Closed in the default model.
- Glycine + Choloyl Coenzyme A => CoA + Glycocholate in the cytosol. Choloyl Coenzyme A:Glycine N-Choloyltransferase Bile Acid Biosynthesis (EC 2.3.1.65), encoded by BAAT. Closed in the default model.
- 3'-Phosphoadenylyl Sulfate + Glycocholate => H+ + Adenosine 3,5-Bismonophosphate + Glycocholic acid 3-sulfate in the cytosol. Glycocholic acid sulfotransferase (EC 2.8.2.14), encoded by SULT2A1. Sulfotransferase-2A1 catalyzes the formation of bile acid sulfates (BA-sulfates) for conjugated and unconjugated bile acids. Bile acid sulfation occurs mainly in the liver but is also detected in the small intestine. Closed in the default model.
- Taurine + Choloyl Coenzyme A => CoA + Taurocholic acid in the cytosol. Choloyl Coenzyme A:Glycine N-Choloyltransferase Bile Acid Biosynthesis (EC 2.3.1.65), encoded by BAAT. Closed in the default model.
- 3'-Phosphoadenylyl Sulfate + Taurocholic acid => H+ + Adenosine 3,5-Bismonophosphate + Taurocholic acid 3-sulfate in the cytosol. Taurocholic acid sulfotransferase (EC 2.8.2.14), encoded by SULT2A1. Sulfotransferase-2A1 catalyzes the formation of bile acid sulfates (BA-sulfates) for conjugated and unconjugated bile acids. Bile acid sulfation occurs mainly in the liver but is also detected in the small intestine. Closed in the default model.
- ATP + CoA + Chenodeoxycholate => AMP + Diphosphate + Chenodeoxycholoyl Coenzyme A in the endoplasmic reticulum. Chenodeoxycholate:Coa Ligase (AMP-Forming) Bile Acid Biosynthesis (EC 6.2.1.7), encoded by (SLC27A5) or (SLC27A2). Closed in the default model.
- NAD+ + 20-Hydroxycholesterol => H+ + NADH + 7Alpha-Hydroxycholest-4-En-3-One in the cytosol. Steroid Delta-Isomerase (EC 5.3.3.1), no gene assigned. Closed in the default model.
- H+ + NADPH + 7Alpha-Hydroxycholest-4-En-3-One => NADP+ + 7Alpha-Hydroxy-5Beta-Cholestan-3-One in the cytosol. Aldo-Keto Reductase Family 1, Member D1 (Delta 4-3-Ketosteroid-5-Beta-Reductase) (EC 1.3.99.6), encoded by AKR1D1. refs: uniprot, KEGG DW Russell bile acid synthesis review paper (see human recon journal citations) NJ Closed in the default model.
- H+ + NADH + 7Alpha-Hydroxy-5Beta-Cholestan-3-One => NAD+ + 5Beta-Cholestane-3Alpha,7Alpha-Diol in the cytosol. Aldo-Keto Reductase Family 1, Member C4 (Chlordecone Reductase (EC 1.1.1.50), encoded by AKR1C4. Closed in the default model.
- NADP+ + 5Beta-Cholestane-3Alpha,7Alpha-Diol => H+ + NADPH + 7Alpha-Hydroxy-5Beta-Cholestan-3-One in the cytosol. 3Alpha, 7Alpha-Dihydroxy-5Beta-Cholestane:NADP+ Oxidoreductase (B-Specific) (EC 1.1.1.50), encoded by AKR1C4. Closed in the default model.
- Oxygen + H+ + NADPH + 5Beta-Cholestane-3Alpha,7Alpha-Diol => H2O + NADP+ + 5Beta-Cholestane-3Alpha,7Alpha,27-Triol in the cytosol. RE1826 (EC 1.1.1.1), no gene assigned. Closed in the default model.
- NAD+ + 5Beta-Cholestane-3Alpha,7Alpha,27-Triol => H+ + NADH + 3Alpha,7Alpha-Dihydroxy-5Beta-Cholestan-26-Al in the cytosol. RE1804 (EC 1.5.3.11), no gene assigned. Closed in the default model.
- H2O + NAD+ + 3Alpha,7Alpha-Dihydroxy-5Beta-Cholestan-26-Al => 2 H+ + NADH + 3Alpha,7Alpha-Dihydroxy-5Beta-Cholestanate in the cytosol. 3Alpha, 7Alpha-Dihydroxy-5Beta-Cholestan-26-Al:NAD+ Oxidoreductase Bile Acid Biosynthesis (EC 1.2.1.3), encoded by (ALDH2) or (ALDH1B1) or (ALDH9A1) or (ALDH3A2) or (ALDH7A1). Closed in the default model.
- ATP + CoA + 3Alpha,7Alpha-Dihydroxy-5Beta-Cholestanate => AMP + Diphosphate + 3Alpha,7Alpha-Dihydroxy-5Beta-Cholestanoyl Coenzyme A in the cytosol. Activation of Bile Acid, 3A, 7A-Dihydroxycoprostanic Acid, no gene assigned. Bile acid conjugates are formed by the reaction of bile acid- CoA thioesters with glycine or taurine in a reaction catalysed by a cytoplasmic N-acyltransferase, a well-characterized enzyme specific for bile acids [6,7]. The formation of the bile acid-CoA thioesters is the rate-limiting step in conjugation [8] and occurs in an ATP/Mg2+-dependent reaction. Closed in the default model.
- Oxygen + CoA + 3Alpha,7Alpha-Dihydroxy-5Beta-Cholestanoyl Coenzyme A => H2O + Propanoyl Coenzyme A + Chenodeoxycholoyl Coenzyme A in the cytosol. Propionyl Coenzyme A C2-Trimethyltridecanoyltransferase (EC 2.3.1.154), no gene assigned. Closed in the default model.
- Glycine + Chenodeoxycholoyl Coenzyme A => CoA + Glycochenodeoxycholate in the cytosol. Glycine N-Choloyltransferase (EC 2.3.1.85), encoded by BAAT. Closed in the default model.
- 3'-Phosphoadenylyl Sulfate + Glycochenodeoxycholate => H+ + Adenosine 3,5-Bismonophosphate + Glycochenodeoxycholic acid 3-sulfate in the cytosol. Glycochenodeoxycholic acid sulfotransferase (EC 2.8.2.14), encoded by SULT2A1. Sulfotransferase-2A1 catalyzes the formation of bile acid sulfates (BA-sulfates) for conjugated and unconjugated bile acids. Bile acid sulfation occurs mainly in the liver but is also detected in the small intestine. Closed in the default model.
- H2O + Chenodeoxycholoyl Coenzyme A => H+ + CoA + Chenodeoxycholate in the cytosol. Palmitoyl Coenzyme A Hydrolase (EC 3.1.2.2), encoded by (BAAT) or (ACOT1) or (ACOT6). IT - fixed proton Closed in the default model.
- ATP + CoA + Chenodeoxycholate => AMP + Diphosphate + Chenodeoxycholoyl Coenzyme A in the cytosol. Chenodeoxycholate:Coa Ligase (AMP-Forming) Bile Acid Biosynthesis (EC 6.2.1.7), encoded by SLC27A5. Closed in the default model.
- Taurine + Chenodeoxycholoyl Coenzyme A => CoA + Taurochenodeoxycholate in the cytosol. Bile Acid-CoA:Amino Acid N-Acyltransferase (EC 2.3.1.65), encoded by BAAT. IT - removed 4 h[c] from compEHMN reaction as they were not necessary Closed in the default model.
- Oxygen + NADPH + Taurochenodeoxycholate => H2O + NADP+ + Taurohyocholic acid; N-(3alpha,6alpha,7alpha-Trihydroxy-5beta-cholan-24-oyl)taurine in the cytosol. Taurochenodeoxycholic acid 6alpha-hydroxylase (EC 1.14.13.97), encoded by CYP3A4. CYP3A4 is active in the 6alpha-hydroxylation of chenodeoxycholic acid, taurochenodeoxycholic acid, and lithocholic acid in human liver. CYP3A4 is also expressed in the small and large intestine. AH Closed in the default model.
- 3'-Phosphoadenylyl Sulfate + Taurochenodeoxycholate => H+ + Adenosine 3,5-Bismonophosphate + Taurochenodeoxycholic acid 3-sulfate in the cytosol. Taurochenodeoxycholic acid sulfotransferase (EC 2.8.2.14), encoded by SULT2A1. Sulfotransferase-2A1 catalyzes the formation of bile acid sulfates (BA-sulfates) for conjugated and unconjugated bile acids. Bile acid sulfation occurs mainly in the liver but is also detected in the small intestine. Closed in the default model.
- Oxygen + H+ + NADPH + Chenodeoxycholate => 2 H2O + NADP+ + 7-Ketolithocholate in the cytosol. Formation of 7-Ketolithocholate, no gene assigned. Although cholic acid, chenodeoxycholic acid, and deoxycholic acid are the predominent bile acids in human bile (1), small amounts of other bile acids including ursodeoxycholic acid are frequently detected (2). This bile acid is the 7-beta-epimer of chenodeoxycholic acid (Fig. 1) and under normal conditions represents less than 1% of the total biliary bile acids. This report describes the changes in biliary bile acid composition in seven individuals treated with chenodeoxycholic acid for 4 months. Increased amounts of a new bile acid were detected. This bile acid was identified as ursodeoxychol Closed in the default model.
- H+ + NADPH + 7-Ketolithocholate => NADP+ + Ursodeoxycholate in the cytosol. Formation of Ursodeoxycholate, no gene assigned. Although cholic acid, chenodeoxycholic acid, and deoxycholic acid are the predominent bile acids in human bile (1), small amounts of other bile acids including ursodeoxycholic acid are frequently detected (2). This bile acid is the 7-beta-epimer of chenodeoxycholic acid (Fig. 1) and under normal conditions represents less than 1% of the total biliary bile acids. This report describes the changes in biliary bile acid composition in seven individuals treated with chenodeoxycholic acid for 4 months. Increased amounts of a new bile acid were detected. This bile acid was identified as ursodeoxychol Closed in the default model.
- ATP + CoA + Ursodeoxycholate => AMP + Diphosphate + Ursodeoxycholyl Coenzyme A in the cytosol. Formation of Ursodeoxycholyl Coa, no gene assigned. Although cholic acid, chenodeoxycholic acid, and deoxycholic acid are the predominent bile acids in human bile (1), small amounts of other bile acids including ursodeoxycholic acid are frequently detected (2). This bile acid is the 7-beta-epimer of chenodeoxycholic acid (Fig. 1) and under normal conditions represents less than 1% of the total biliary bile acids. This report describes the changes in biliary bile acid composition in seven individuals treated with chenodeoxycholic acid for 4 months. Increased amounts of a new bile acid were detected. This bile acid was identified as ursodeoxychol Closed in the default model.
- Taurine + Ursodeoxycholyl Coenzyme A => H+ + CoA + Tauroursodeoxycholate in the cytosol. Formation of Tauroursodeoxycholate, encoded by BAAT. Although cholic acid, chenodeoxycholic acid, and deoxycholic acid are the predominent bile acids in human bile (1), small amounts of other bile acids including ursodeoxycholic acid are frequently detected (2). This bile acid is the 7-beta-epimer of chenodeoxycholic acid (Fig. 1) and under normal conditions represents less than 1% of the total biliary bile acids. This report describes the changes in biliary bile acid composition in seven individuals treated with chenodeoxycholic acid for 4 months. Increased amounts of a new bile acid were detected. This bile acid was identified as ursodeoxychol Closed in the default model.
- H2O [cytosol] + ATP [cytosol] + Tauroursodeoxycholate [cytosol] => H+ [cytosol] + ADP [cytosol] + Orthophosphate [cytosol] + Tauroursodeoxycholate [extracellular space]. Transport of Bile Acid, Tauroursodeoxycholate, Active Transport, encoded by (ABCC11) or (ABCB11) or (ABCC3). Closed in the default model.
- 3'-Phosphoadenylyl Sulfate + Tauroursodeoxycholate => H+ + Adenosine 3,5-Bismonophosphate + Tauroursodeoxycholic acid 3-sulfate in the cytosol. Tauroursodeoxycholic acid sulfotransferase (EC 2.8.2.14), encoded by SULT2A1. Sulfotransferase-2A1 catalyzes the formation of bile acid sulfates (BA-sulfates) for conjugated and unconjugated bile acids. Bile acid sulfation occurs mainly in the liver but is also detected in the small intestine. Closed in the default model.
- Glycine + Ursodeoxycholyl Coenzyme A => H+ + CoA + Glycoursodeoxycholate in the cytosol. Formation of Glycoursodeoxycholate, encoded by BAAT. Although cholic acid, chenodeoxycholic acid, and deoxycholic acid are the predominent bile acids in human bile (1), small amounts of other bile acids including ursodeoxycholic acid are frequently detected (2). This bile acid is the 7-beta-epimer of chenodeoxycholic acid (Fig. 1) and under normal conditions represents less than 1% of the total biliary bile acids. This report describes the changes in biliary bile acid composition in seven individuals treated with chenodeoxycholic acid for 4 months. Increased amounts of a new bile acid were detected. This bile acid was identified as ursodeoxychol Closed in the default model.